Path2Models BMID000000140362: Sulfur metabolism
Organism: Rhodococcus sp. (strain RHA1)
17 reactions and 59 genes.
The model assigns no subsystems; reactions are grouped by the KEGG pathway of their KEGG reaction, so a group may be only a fragment of its pathway. Arrows are two-way because the pipeline did not curate directions.

- acetate + L-cysteine zwitterion <-> O-acetyl-L-serine zwitterion + hydrogen sulfide in the intracellular. O3-acetyl-L-serine:hydrogen-sulfide 2-amino-2-carboxyethyltransferase (EC 2.5.1.47, 2.5.1.49, 2.5.1.65, 4.2.99.8), encoded by RHA1_ro01436 or RHA1_ro02027 or RHA1_ro10436 or MetaCyc_GJJ1_8865_MONOMER or MetaCyc_GJJ1_1435_MONOMER or MetaCyc_GJJ1_2025_MONOMER.
- CoA + O-acetyl-L-serine zwitterion <-> acetyl-CoA(4-) + L-serine in the intracellular. acetyl-CoA:L-serine O-acetyltransferase (EC 2.3.1.30), encoded by RHA1_ro05440 or MetaCyc_GJJ1_5437_MONOMER.
- O-succinyl-L-homoserinate(1-) + hydrogen sulfide <-> homocysteine zwitterion + succinate(2-) in the intracellular. O4-succinyl-L-homoserine:hydrogen sulfide S-(3-amino-3-carboxypropyl)transferase (EC 2.5.1.-, 2.5.1.48, 4.2.99.9), encoded by RHA1_ro02237 or RHA1_ro05845 or MetaCyc_GJJ1_2235_MONOMER.
- CO(2) + ammonioacetaldehyde + succinate(2-) + HSO(3)(-) <-> 2-oxoglutarate + taurine + dioxygen in the intracellular. Taurine, 2-oxoglutarate:O2 oxidoreductase (sulfite-forming) (EC 1.14.11.17), encoded by RHA1_ro01729 or RHA1_ro01730 or RHA1_ro02083 or RHA1_ro02477 or RHA1_ro03785 or MetaCyc_GJJ1_1728_MONOMER or MetaCyc_GJJ1_1729_MONOMER or MetaCyc_GJJ1_2081_MONOMER or MetaCyc_GJJ1_2475_MONOMER or MetaCyc_GJJ1_3782_MONOMER.
- H2O + dioxygen + HSO(3)(-) <-> H(+) + hydrogen peroxide + sulfate in the intracellular. Sulfite:oxygen oxidoreductase (EC 1.8.3.1), encoded by RHA1_ro01563 or MetaCyc_GJJ1_1562_MONOMER.
- H(+) + ATP + sulfate <-> diphosphate(3-) + adenosine 5'-phosphosulfate in the intracellular. ATP:sulfate adenylyltransferase (EC 2.7.7.4), encoded by RHA1_ro01253 or RHA1_ro01254 or RHA1_ro01266 or RHA1_ro01267 or RHA1_ro01518 or RHA1_ro01519 or MetaCyc_GJJ1_1252_MONOMER or MetaCyc_GJJ1_1253_MONOMER or MetaCyc_GJJ1_1265_MONOMER or MetaCyc_GJJ1_1518_MONOMER.
- H(+) + 3'-phosphoadenosine-5'-phosphosulfate + ADP <-> adenosine 5'-phosphosulfate + ATP in the intracellular. ATP:adenylylsulfate 3'-phosphotransferase (EC 2.7.1.25), encoded by RHA1_ro01267 or RHA1_ro01518 or RHA1_ro01517 or MetaCyc_GJJ1_1266_MONOMER or MetaCyc_GJJ1_1517_MONOMER.
- H2O + 3'-phosphoadenosine-5'-phosphosulfate <-> adenosine 5'-phosphosulfate + phosphate in the intracellular. 3'-Phospho-5'-adenylyl sulfate 3'-phosphohydrolase (EC 3.1.3.7), encoded by RHA1_ro01517 or RHA1_ro01267 or RHA1_ro01518.
- H(+) + sulfate + ADP <-> adenosine 5'-phosphosulfate + phosphate in the intracellular. ADP:sulfate adenylyltransferase (EC 2.7.7.5), encoded by RHA1_ro01253 or RHA1_ro01254 or RHA1_ro01266 or RHA1_ro01267 or RHA1_ro01518 or RHA1_ro01519.
- H2O + adenosine 5'-phosphosulfate <-> 2 H(+) + AMP + sulfate in the intracellular. Adenylylsulfate sulfohydrolase (EC 3.6.2.1), encoded by RHA1_ro01253 or RHA1_ro01254 or RHA1_ro01266 or RHA1_ro01267 or RHA1_ro01518 or RHA1_ro01519.
- H2O + 2 ferricytochrome c + HSO(3)(-) <-> 2 H(+) + 2 ferrocytochrome c + sulfate in the intracellular. Sulfite:ferricytochrome-c oxidoreductase (EC 1.8.2.1), encoded by RHA1_ro01563.
- 2 H(+) + H2O + aldehyde + flavin mononucleotide + HSO(3)(-) <-> FMNH2 + dioxygen + an alkanesulfonate in the intracellular. alkanesulfonate, reduced-FMN:oxygen oxidoreductase (EC 1.14.14.5), encoded by MetaCyc_GJJ1_592_MONOMER or MetaCyc_GJJ1_619_MONOMER or MetaCyc_GJJ1_1767_MONOMER or MetaCyc_GJJ1_2414_MONOMER or MetaCyc_GJJ1_2418_MONOMER or MetaCyc_GJJ1_4016_MONOMER or MetaCyc_GJJ1_7047_MONOMER or MetaCyc_GJJ1_7048_MONOMER.
- 8 H(+) + 3 reduced ferredoxin + HSO(3)(-) <-> 3 oxidized ferredoxin + 3 H2O + hydrogen sulfide in the intracellular. Hydrogen-sulfide:ferredoxin oxidoreductase (EC 1.8.7.1), encoded by RHA1_ro00330 or RHA1_ro01251 or RHA1_ro01797.
- 3 H2O + 3 NADP(+) + hydrogen sulfide <-> 3 H(+) + 3 NADPH + HSO(3)(-) in the intracellular. hydrogen-sulfide:NADP+ oxidoreductase (EC 1.8.1.2, 1.8.2.2), encoded by RHA1_ro01797 or RHA1_ro00330 or RHA1_ro01251 or MetaCyc_GJJ1_1796_MONOMER.
- H(+) + thioredoxin disulfide + adenosine 3',5'-bisphosphate + HSO(3)(-) <-> thioredoxin + 3'-phosphoadenosine-5'-phosphosulfate in the intracellular. adenosine 3',5'-bisphosphate,sulfite:oxidized-thioredoxin oxidoreductase (3'-phosphoadenosine-5'-phosphosulfate -forming) (EC 1.8.4.8), encoded by RHA1_ro01252 or RHA1_ro10068 or RHA1_ro11012 or MetaCyc_GJJ1_7505_MONOMER or MetaCyc_GJJ1_8899_MONOMER or MetaCyc_GJJ1_8497_MONOMER or MetaCyc_GJJ1_1251_MONOMER.
- 3 H2O + hydrogen sulfide + an oxidized electron acceptor <-> 6 H(+) + AH2 + HSO(3)(-) in the intracellular. hydrogen-sulfide:acceptor oxidoreductase (EC 1.8.99.1), encoded by RHA1_ro00330 or RHA1_ro01251 or RHA1_ro01797.
- H(+) + hydrogen cyanide + trioxidosulfanidosulfate(1-) <-> H(+) + isothiocyanic acid + HSO(3)(-) in the intracellular. thiosulfate:cyanide sulfurtranserase (EC 2.8.1.1), encoded by MetaCyc_GJJ1_329_MONOMER or MetaCyc_GJJ1_4853_MONOMER or MetaCyc_GJJ1_5370_MONOMER or MetaCyc_GJJ1_6282_MONOMER.